One subsystem of AGORA2 Ruminococcaceae nov ERR2230059, a genome-scale metabolic model of Ruminococcaceae nov ERR2230059, version 2.01: 155 reactions and 13 genes (part 2 of 2).

80. anteisoheptadecanoyl-CDPdiacylglycerol-serine O-phosphatidyltransferase, EC 2.7.8.8
   CDP-1,2-dianteisoheptadecanoylglycerol (14-methyl-hexadecanoyl, anteiso-C17) + L-serine => CMP + proton + Phosphatidylserine (14-methyl-hexadecanoyl, anteiso-C17)  (cytosol)

81. anteisoheptadecanoyl-phosphatidylserine decarboxylase, EC 4.1.1.65
   proton + Phosphatidylserine (14-methyl-hexadecanoyl, anteiso-C17) => Carbon dioxide + Phosphatidylethanolamine (14-methyl-hexadecanoyl, anteiso-C17)  (cytosol)

82. isotetradecanoyl-glycerol-3-phosphate O-acyltransferase, EC 2.3.1.15
   Glycerol 3-phosphate + proton + fa1coa,Iso-C14:0 CoA Isotetradecanoyl-CoA => 1-isotetradecanoyl-sn-glycerol 3-phosphate (12-methyl-tridecanoyl, iso-C14) + Coenzyme A  (cytosol)
   Genes: ERR2230059.contigs.RAST.CDS.897 and ERR2230059.contigs.RAST.CDS.1474

83. isotetradecanoyl-1-acylglycerol-3-phosphate O-acyltransferase, EC 2.3.1.51
   1-isotetradecanoyl-sn-glycerol 3-phosphate (12-methyl-tridecanoyl, iso-C14) + fa1coa,Iso-C14:0 CoA Isotetradecanoyl-CoA => Coenzyme A + proton + 1,2-diisotetradecanoyl-sn-glycerol 3-phosphate (12-methyl-tridecanoyl, iso-C14)  (cytosol)
   Genes: ERR2230059.contigs.RAST.CDS.290

84. isotetradecanoyl-phosphatidate cytidylyltransferase, EC 2.7.7.41
   CTP + proton + 1,2-diisotetradecanoyl-sn-glycerol 3-phosphate (12-methyl-tridecanoyl, iso-C14) => CDP-1,2-diisotetradecanoylglycerol (12-methyl-tridecanoyl, iso-C14) + Diphosphate  (cytosol)
   Genes: ERR2230059.contigs.RAST.CDS.2406

85. isotetradecanoyl-CDPdiacylglycerolsn-glycerol-3-phosphate 3-phosphatidyltransferase, EC 2.7.8.5
   CDP-1,2-diisotetradecanoylglycerol (12-methyl-tridecanoyl, iso-C14) + Glycerol 3-phosphate => CMP + proton + Phosphatidylglycerophosphate (12-methyltridecanoyl, iso-C14)  (cytosol)
   Genes: ERR2230059.contigs.RAST.CDS.230

86. isotetradecanoyl-Phosphatidylglycerophosphate phosphohydrolase, EC 3.1.3.27
   Water + Phosphatidylglycerophosphate (12-methyltridecanoyl, iso-C14) => Phosphatidylglycerol (12-methyltridecanoyl, iso-C14) + hydrogenphosphate  (cytosol)
   Genes: ERR2230059.contigs.RAST.CDS.2327

87. isopentadecanoyl-glycerol-3-phosphate O-acyltransferase, EC 2.3.1.15
   Glycerol 3-phosphate + proton + fa3coa,Iso-C15:0 CoA Isopentadecanoyl-CoA => 1-isopentadecanoyl-sn-glycerol 3-phosphate (13-methyl-tetradecanoyl, iso-C15) + Coenzyme A  (cytosol)
   Genes: ERR2230059.contigs.RAST.CDS.1474 and ERR2230059.contigs.RAST.CDS.897

88. isopentadecanoyl-1-acylglycerol-3-phosphate O-acyltransferase, EC 2.3.1.51
   1-isopentadecanoyl-sn-glycerol 3-phosphate (13-methyl-tetradecanoyl, iso-C15) + fa3coa,Iso-C15:0 CoA Isopentadecanoyl-CoA => Coenzyme A + proton + 1,2-diisopentadecanoyl-sn-glycerol 3-phosphate (13-methyl-tetradecanoyl, iso-C15)  (cytosol)
   Genes: ERR2230059.contigs.RAST.CDS.290

89. isopentadecanoyl-phosphatidate cytidylyltransferase, EC 2.7.7.41
   CTP + proton + 1,2-diisopentadecanoyl-sn-glycerol 3-phosphate (13-methyl-tetradecanoyl, iso-C15) => CDP-1,2-diisopentadecanoylglycerol (13-methyl-tetradecanoyl, iso-C15) + Diphosphate  (cytosol)
   Genes: ERR2230059.contigs.RAST.CDS.2406

90. isopentadecanoyl-CDPdiacylglycerolsn-glycerol-3-phosphate 3-phosphatidyltransferase, EC 2.7.8.5
   CDP-1,2-diisopentadecanoylglycerol (13-methyl-tetradecanoyl, iso-C15) + Glycerol 3-phosphate => CMP + proton + Phosphatidylglycerophosphate (13-methyltetradecanoyl, iso-C15)  (cytosol)
   Genes: ERR2230059.contigs.RAST.CDS.230

91. isopentadecanoyl-Phosphatidylglycerophosphate phosphohydrolase, EC 3.1.3.27
   Water + Phosphatidylglycerophosphate (13-methyltetradecanoyl, iso-C15) => Phosphatidylglycerol (13-methyltetradecanoyl, iso-C15) + hydrogenphosphate  (cytosol)
   Genes: ERR2230059.contigs.RAST.CDS.2327

92. isohexadecanoyl-glycerol-3-phosphate O-acyltransferase, EC 2.3.1.15
   Glycerol 3-phosphate + proton + fa6coa,Iso-C16:0 CoA Isohexadecanoyl-CoA => 1-isohexadecanoyl-sn-glycerol 3-phosphate (14-methyl-pentadecanoyl, iso-C16) + Coenzyme A  (cytosol)
   Genes: ERR2230059.contigs.RAST.CDS.897 and ERR2230059.contigs.RAST.CDS.1474

93. isohexadecanoyl-1-acylglycerol-3-phosphate O-acyltransferase, EC 2.3.1.51
   1-isohexadecanoyl-sn-glycerol 3-phosphate (14-methyl-pentadecanoyl, iso-C16) + fa6coa,Iso-C16:0 CoA Isohexadecanoyl-CoA => Coenzyme A + proton + 1,2-diisohexadecanoyl-sn-glycerol 3-phosphate (14-methyl-pentadecanoyl, iso-C16)  (cytosol)
   Genes: ERR2230059.contigs.RAST.CDS.290

94. isohexadecanoyl-phosphatidate cytidylyltransferase, EC 2.7.7.41
   CTP + proton + 1,2-diisohexadecanoyl-sn-glycerol 3-phosphate (14-methyl-pentadecanoyl, iso-C16) => CDP-1,2-diisohexadecanoylglycerol (14-methyl-pentadecanoyl, iso-C16) + Diphosphate  (cytosol)
   Genes: ERR2230059.contigs.RAST.CDS.2406

95. isohexadecanoyl-CDPdiacylglycerolsn-glycerol-3-phosphate 3-phosphatidyltransferase, EC 2.7.8.5
   CDP-1,2-diisohexadecanoylglycerol (14-methyl-pentadecanoyl, iso-C16) + Glycerol 3-phosphate => CMP + proton + Phosphatidylglycerophosphate (14-methylpentadecanoyl, iso-C16)  (cytosol)
   Genes: ERR2230059.contigs.RAST.CDS.230

96. isohexadecanoyl-Phosphatidylglycerophosphate phosphohydrolase, EC 3.1.3.27
   Water + Phosphatidylglycerophosphate (14-methylpentadecanoyl, iso-C16) => Phosphatidylglycerol (14-methylpentadecanoyl, iso-C16) + hydrogenphosphate  (cytosol)
   Genes: ERR2230059.contigs.RAST.CDS.2327

97. isoheptadecanoyl-glycerol-3-phosphate O-acyltransferase, EC 2.3.1.15
   Glycerol 3-phosphate + fa11coa, Iso-C17:0 CoA Isoheptadecanoyl-CoA => 1-isoheptadecanoyl-sn-glycerol 3-phosphate (15-methyl-hexadecanoyl, iso-C17) + Coenzyme A  (cytosol)
   Genes: ERR2230059.contigs.RAST.CDS.1474 and ERR2230059.contigs.RAST.CDS.897

98. isoheptadecanoyl-1-acylglycerol-3-phosphate O-acyltransferase, EC 2.3.1.51
   1-isoheptadecanoyl-sn-glycerol 3-phosphate (15-methyl-hexadecanoyl, iso-C17) + fa11coa, Iso-C17:0 CoA Isoheptadecanoyl-CoA => Coenzyme A + 1,2-diisoheptadecanoyl-sn-glycerol 3-phosphate (15-methyl-hexadecanoyl, iso-C17)  (cytosol)
   Genes: ERR2230059.contigs.RAST.CDS.290

99. isoheptadecanoyl-phosphatidate cytidylyltransferase, EC 2.7.7.41
   CTP + proton + 1,2-diisoheptadecanoyl-sn-glycerol 3-phosphate (15-methyl-hexadecanoyl, iso-C17) => CDP-1,2-diisoheptadecanoylglycerol (15-methyl-hexadecanoyl, iso-C17) + Diphosphate  (cytosol)
   Genes: ERR2230059.contigs.RAST.CDS.2406

100. isoheptadecanoyl-CDPdiacylglycerolsn-glycerol-3-phosphate 3-phosphatidyltransferase, EC 2.7.8.5
   CDP-1,2-diisoheptadecanoylglycerol (15-methyl-hexadecanoyl, iso-C17) + Glycerol 3-phosphate => CMP + proton + Phosphatidylglycerophosphate (15-methyl-hexadecanoyl, iso-C17)  (cytosol)
   Genes: ERR2230059.contigs.RAST.CDS.230

101. isoheptadecanoyl-Phosphatidylglycerophosphate phosphohydrolase, EC 3.1.3.27
   Water + Phosphatidylglycerophosphate (15-methyl-hexadecanoyl, iso-C17) => Phosphatidylglycerol (15-methyl-hexadecanoyl, iso-C17) + hydrogenphosphate  (cytosol)
   Genes: ERR2230059.contigs.RAST.CDS.2327

102. isoheptadecanoyl-CDPdiacylglycerol-serine O-phosphatidyltransferase, EC 2.7.8.8
   CDP-1,2-diisoheptadecanoylglycerol (15-methyl-hexadecanoyl, iso-C17) + L-serine => CMP + proton + Phosphatidylserine (15-methyl-hexadecanoyl, iso-C17)  (cytosol)

103. isoheptadecanoyl-phosphatidylserine decarboxylase, EC 4.1.1.65
   proton + Phosphatidylserine (15-methyl-hexadecanoyl, iso-C17) => Carbon dioxide + Phosphatidylethanolamine (15-methyl-hexadecanoyl, iso-C17)  (cytosol)

104. glycerol-3-phosphate cytidylyltransferase, EC 2.7.7.39
   CTP + Glycerol 3-phosphate + proton => CDPglycerol + Diphosphate  (cytosol)
   Genes: ERR2230059.contigs.RAST.CDS.1524

105. Glycerol-3-Phosphate Dehydrogenase (NAD), EC 1.1.1.94
   Glycerol 3-phosphate + Nicotinamide adenine dinucleotide <=> Dihydroxyacetone phosphate + proton + Nicotinamide adenine dinucleotide - reduced  (cytosol)
   Genes: ERR2230059.contigs.RAST.CDS.1475

106. Alkaline Phosphatase, EC 3.1.3.1
   Dihydroxyacetone phosphate + Water => glycerone + hydrogenphosphate  (cytosol)
   Genes: ERR2230059.contigs.RAST.CDS.2828

107. glycerol-3-phosphate dehydrogenase (NADP), EC 1.1.1.94
   Glycerol 3-phosphate + Nicotinamide adenine dinucleotide phosphate => Dihydroxyacetone phosphate + proton + Nicotinamide adenine dinucleotide phosphate - reduced  (cytosol)
   Genes: ERR2230059.contigs.RAST.CDS.1475

108. diacylglycerol kinase (n-C12:0), EC 2.7.1.107
   1,2-Diacyl-sn-glycerol (didodecanoyl, n-C12:0) + ATP => ADP + proton + 1,2-didodecanoyl-sn-glycerol 3-phosphate  (cytosol)
   Genes: ERR2230059.contigs.RAST.CDS.1011

109. diacylglycerol kinase (n-C14:0), EC 2.7.1.107
   1,2-Diacyl-sn-glycerol (ditetradecanoyl, n-C14:0) + ATP => ADP + proton + 1,2-ditetradecanoyl-sn-glycerol 3-phosphate  (cytosol)
   Genes: ERR2230059.contigs.RAST.CDS.1011

110. diacylglycerol kinase (n-C14:1), EC 2.7.1.107
   1,2-Diacyl-sn-glycerol (ditetradec-7-enoyl, n-C14:1) + ATP => ADP + proton + 1,2-ditetradec-7-enoyl-sn-glycerol 3-phosphate  (cytosol)
   Genes: ERR2230059.contigs.RAST.CDS.1011

111. diacylglycerol kinase (n-C16:0), EC 2.7.1.107
   1,2-Diacyl-sn-glycerol (dihexadecanoyl, n-C16:0) + ATP => ADP + proton + 1,2-dihexadecanoyl-sn-glycerol 3-phosphate  (cytosol)
   Genes: ERR2230059.contigs.RAST.CDS.1011

112. diacylglycerol kinase (n-C16:1), EC 2.7.1.107
   1,2-Diacyl-sn-glycerol (dihexadec-9-enoyl, n-C16:1) + ATP => ADP + proton + 1,2-dihexadec-9-enoyl-sn-glycerol 3-phosphate  (cytosol)
   Genes: ERR2230059.contigs.RAST.CDS.1011

113. diacylglycerol kinase (n-C18:0), EC 2.7.1.107
   1,2-Diacyl-sn-glycerol (dioctadecanoyl, n-C18:0) + ATP => ADP + proton + 1,2-dioctadecanoyl-sn-glycerol 3-phosphate  (cytosol)
   Genes: ERR2230059.contigs.RAST.CDS.1011

114. diacylglycerol kinase (n-C18:1), EC 2.7.1.107
   1,2-Diacyl-sn-glycerol (dioctadec-11-enoyl, n-C18:1) + ATP => ADP + proton + 1,2-dioctadec-11-enoyl-sn-glycerol 3-phosphate  (cytosol)
   Genes: ERR2230059.contigs.RAST.CDS.1011

115. anteisoheptadecanoyl-Diacylglycerol kinase, EC 2.7.1.107
   1,2-Dianteisoheptadecanoyl-sn-glycerol + ATP => ADP + proton + 1,2-dianteisoheptadecanoyl-sn-glycerol 3-phosphate (14-methyl-hexadecanoyl, anteiso-C17)  (cytosol)
   Genes: ERR2230059.contigs.RAST.CDS.1011

116. anteisopentadecanoyl-Diacylglycerol kinase, EC 2.7.1.107
   1,2-Dianteisopentadecanoyl-sn-glycerol + ATP => ADP + proton + 1,2-dianteisopentadecanoyl-sn-glycerol 3-phosphate (12-methyl-tetradecanoyl, anteiso-C15)  (cytosol)
   Genes: ERR2230059.contigs.RAST.CDS.1011

117. isoheptadecanoyl-Diacylglycerol kinase, EC 2.7.1.107
   1,2-Diisoheptadecanoyl-sn-glycerol + ATP => ADP + proton + 1,2-diisoheptadecanoyl-sn-glycerol 3-phosphate (15-methyl-hexadecanoyl, iso-C17)  (cytosol)
   Genes: ERR2230059.contigs.RAST.CDS.1011

118. isohexadecanoyl-Diacylglycerol kinase, EC 2.7.1.107
   1,2-Diisohexadecanoyl-sn-glycerol + ATP => ADP + proton + 1,2-diisohexadecanoyl-sn-glycerol 3-phosphate (14-methyl-pentadecanoyl, iso-C16)  (cytosol)
   Genes: ERR2230059.contigs.RAST.CDS.1011

119. isopentadecanoyl-Diacylglycerol kinase, EC 2.7.1.107
   1,2-Diisopentadecanoyl-sn-glycerol + ATP => ADP + proton + 1,2-diisopentadecanoyl-sn-glycerol 3-phosphate (13-methyl-tetradecanoyl, iso-C15)  (cytosol)
   Genes: ERR2230059.contigs.RAST.CDS.1011

120. isotetradecanoyl-Diacylglycerol kinase, EC 2.7.1.107
   1,2-Diisotetradecanoyl-sn-glycerol + ATP => ADP + proton + 1,2-diisotetradecanoyl-sn-glycerol 3-phosphate (12-methyl-tridecanoyl, iso-C14)  (cytosol)
   Genes: ERR2230059.contigs.RAST.CDS.1011

121. Lysophospholipase L1 (2-acylglycerophosphoethanolamine, n-C12:0), EC 3.1.1.5
   1-Acyl-sn-glycero-3-phosphoethanolamine (n-C12:0) + Water => laurate + sn-Glycero-3-phosphoethanolamine + proton  (cytosol)
   Genes: ERR2230059.contigs.RAST.CDS.711

122. Lysophospholipase L1 (2-acylglycerophosphoethanolamine, n-C14:0), EC 3.1.1.5
   1-Acyl-sn-glycero-3-phosphoethanolamine (n-C14:0) + Water => sn-Glycero-3-phosphoethanolamine + proton + tetradecanoate (n-C14:0)  (cytosol)
   Genes: ERR2230059.contigs.RAST.CDS.711

123. Lysophospholipase L1 (2-acylglycerophosphoethanolamine, n-C14:1), EC 3.1.1.5
   1-Acyl-sn-glycero-3-phosphoethanolamine (n-C14:1) + Water => sn-Glycero-3-phosphoethanolamine + proton + tetradecenoate (n-C14:1)  (cytosol)
   Genes: ERR2230059.contigs.RAST.CDS.711

124. Lysophospholipase L1 (2-acylglycerophosphoethanolamine, n-C16:0), EC 3.1.1.5
   1-Acyl-sn-glycero-3-phosphoethanolamine (n-C16:0) + Water => sn-Glycero-3-phosphoethanolamine + proton + Hexadecanoate (n-C16:0)  (cytosol)
   Genes: ERR2230059.contigs.RAST.CDS.711

125. Lysophospholipase L1 (2-acylglycerophosphoethanolamine, n-C16:1), EC 3.1.1.5
   1-Acyl-sn-glycero-3-phosphoethanolamine (n-C16:1) + Water => sn-Glycero-3-phosphoethanolamine + proton + Hexadecenoate (n-C16:1)  (cytosol)
   Genes: ERR2230059.contigs.RAST.CDS.711

126. Lysophospholipase L1 (2-acylglycerophosphoethanolamine, n-C18:0), EC 3.1.1.5
   1-Acyl-sn-glycero-3-phosphoethanolamine (n-C18:0) + Water => sn-Glycero-3-phosphoethanolamine + proton + octadecanoate (n-C18:0)  (cytosol)
   Genes: ERR2230059.contigs.RAST.CDS.711

127. Lysophospholipase L1 (2-acylglycerophosphoethanolamine, n-C18:1), EC 3.1.1.5
   1-Acyl-sn-glycero-3-phosphoethanolamine (n-C18:1) + Water => sn-Glycero-3-phosphoethanolamine + proton + octadecenoate (n-C18:1)  (cytosol)
   Genes: ERR2230059.contigs.RAST.CDS.711

128. Lysophospholipase L1 (2-acylglycerophosphoglycerol, n-C12:0), EC 3.1.1.5
   1-Acyl-sn-glycero-3-phosphoglycerol (n-C12:0) + Water => laurate + Glycerophosphoglycerol + proton  (cytosol)
   Genes: ERR2230059.contigs.RAST.CDS.711

129. Lysophospholipase L1 (2-acylglycerophosphoglycerol, n-C14:0), EC 3.1.1.5
   1-Acyl-sn-glycero-3-phosphoglycerol (n-C14:0) + Water => Glycerophosphoglycerol + proton + tetradecanoate (n-C14:0)  (cytosol)
   Genes: ERR2230059.contigs.RAST.CDS.711

130. Lysophospholipase L1 (2-acylglycerophosphoglycerol, n-C14:1), EC 3.1.1.5
   1-Acyl-sn-glycero-3-phosphoglycerol (n-C14:1) + Water => Glycerophosphoglycerol + proton + tetradecenoate (n-C14:1)  (cytosol)
   Genes: ERR2230059.contigs.RAST.CDS.711

131. Lysophospholipase L1 (2-acylglycerophosphoglycerol, n-C16:0), EC 3.1.1.5
   1-Acyl-sn-glycero-3-phosphoglycerol (n-C16:0) + Water => Glycerophosphoglycerol + proton + Hexadecanoate (n-C16:0)  (cytosol)
   Genes: ERR2230059.contigs.RAST.CDS.711

132. Lysophospholipase L1 (2-acylglycerophosphoglycerol, n-C16:1), EC 3.1.1.5
   1-Acyl-sn-glycero-3-phosphoglycerol (n-C16:1) + Water => Glycerophosphoglycerol + proton + Hexadecenoate (n-C16:1)  (cytosol)
   Genes: ERR2230059.contigs.RAST.CDS.711

133. Lysophospholipase L1 (2-acylglycerophosphoglycerol, n-C18:0), EC 3.1.1.5
   1-Acyl-sn-glycero-3-phosphoglycerol (n-C18:0) + Water => Glycerophosphoglycerol + proton + octadecanoate (n-C18:0)  (cytosol)
   Genes: ERR2230059.contigs.RAST.CDS.711

134. Lysophospholipase L1 (2-acylglycerophosphoglycerol, n-C18:1), EC 3.1.1.5
   1-Acyl-sn-glycero-3-phosphoglycerol (n-C18:1) + Water => Glycerophosphoglycerol + proton + octadecenoate (n-C18:1)  (cytosol)
   Genes: ERR2230059.contigs.RAST.CDS.711

135. Lysophospholipase L2 (2-acylglycerophosphotidate, n-C12:0), EC 3.1.1.5
   2-dodecanoyl-sn-glycerol 3-phosphate + Water => laurate + Glycerol 3-phosphate + 2 proton  (cytosol)
   Genes: ERR2230059.contigs.RAST.CDS.711

136. Lysophospholipase L2 (2-acylglycerophosphotidate, n-C14:0), EC 3.1.1.5
   2-tetradecanoyl-sn-glycerol 3-phosphate + Water => Glycerol 3-phosphate + 2 proton + tetradecanoate (n-C14:0)  (cytosol)
   Genes: ERR2230059.contigs.RAST.CDS.711

137. Lysophospholipase L2 (2-acylglycerophosphotidate, n-C14:1), EC 3.1.1.5
   2-tetradec-7-enoyl-sn-glycerol 3-phosphate + Water => Glycerol 3-phosphate + 2 proton + tetradecenoate (n-C14:1)  (cytosol)
   Genes: ERR2230059.contigs.RAST.CDS.711

138. Lysophospholipase L2 (2-acylglycerophosphotidate, n-C16:0), EC 3.1.1.5
   2-hexadecanoyl-sn-glycerol 3-phosphate + Water => Glycerol 3-phosphate + 2 proton + Hexadecanoate (n-C16:0)  (cytosol)
   Genes: ERR2230059.contigs.RAST.CDS.711

139. Lysophospholipase L2 (2-acylglycerophosphotidate, n-C16:1), EC 3.1.1.5
   2-hexadec-9-enoyl-sn-glycerol 3-phosphate + Water => Glycerol 3-phosphate + 2 proton + Hexadecenoate (n-C16:1)  (cytosol)
   Genes: ERR2230059.contigs.RAST.CDS.711

140. Lysophospholipase L2 (2-acylglycerophosphotidate, n-C18:0), EC 3.1.1.5
   2-octadecanoyl-sn-glycerol 3-phosphate + Water => Glycerol 3-phosphate + 2 proton + octadecanoate (n-C18:0)  (cytosol)
   Genes: ERR2230059.contigs.RAST.CDS.711

141. Lysophospholipase L2 (2-acylglycerophosphotidate, n-C18:1), EC 3.1.1.5
   2-octadec-11-enoyl-sn-glycerol 3-phosphate + Water => Glycerol 3-phosphate + 2 proton + octadecenoate (n-C18:1)  (cytosol)
   Genes: ERR2230059.contigs.RAST.CDS.711

142. Lysophospholipase L2 (2-acylglycerophosphoethanolamine, n-C12:0), EC 3.1.1.5
   2-Acyl-sn-glycero-3-phosphoethanolamine (n-C12:0) + Water => laurate + sn-Glycero-3-phosphoethanolamine + proton  (cytosol)
   Genes: ERR2230059.contigs.RAST.CDS.711

143. Lysophospholipase L2 (2-acylglycerophosphoethanolamine, n-C14:0), EC 3.1.1.5
   2-Acyl-sn-glycero-3-phosphoethanolamine (n-C14:0) + Water => sn-Glycero-3-phosphoethanolamine + proton + tetradecanoate (n-C14:0)  (cytosol)
   Genes: ERR2230059.contigs.RAST.CDS.711

144. Lysophospholipase L2 (2-acylglycerophosphoethanolamine, n-C14:1), EC 3.1.1.5
   2-Acyl-sn-glycero-3-phosphoethanolamine (n-C14:1) + Water => sn-Glycero-3-phosphoethanolamine + proton + tetradecenoate (n-C14:1)  (cytosol)
   Genes: ERR2230059.contigs.RAST.CDS.711

145. Lysophospholipase L2 (2-acylglycerophosphoethanolamine, n-C16:0), EC 3.1.1.5
   2-Acyl-sn-glycero-3-phosphoethanolamine (n-C16:0) + Water => sn-Glycero-3-phosphoethanolamine + proton + Hexadecanoate (n-C16:0)  (cytosol)
   Genes: ERR2230059.contigs.RAST.CDS.711

146. Lysophospholipase L2 (2-acylglycerophosphoethanolamine, n-C16:1), EC 3.1.1.5
   2-Acyl-sn-glycero-3-phosphoethanolamine (n-C16:1) + Water => sn-Glycero-3-phosphoethanolamine + proton + Hexadecenoate (n-C16:1)  (cytosol)
   Genes: ERR2230059.contigs.RAST.CDS.711

147. Lysophospholipase L2 (2-acylglycerophosphoethanolamine, n-C18:0), EC 3.1.1.5
   2-Acyl-sn-glycero-3-phosphoethanolamine (n-C18:0) + Water => sn-Glycero-3-phosphoethanolamine + proton + octadecanoate (n-C18:0)  (cytosol)
   Genes: ERR2230059.contigs.RAST.CDS.711

148. Lysophospholipase L2 (2-acylglycerophosphoethanolamine, n-C18:1), EC 3.1.1.5
   2-Acyl-sn-glycero-3-phosphoethanolamine (n-C18:1) + Water => sn-Glycero-3-phosphoethanolamine + proton + octadecenoate (n-C18:1)  (cytosol)
   Genes: ERR2230059.contigs.RAST.CDS.711

149. Lysophospholipase L2 (2-acylglycerophosphoglycerol, n-C12:0), EC 3.1.1.5
   2-Acyl-sn-glycero-3-phosphoglycerol (n-C12:0) + Water => laurate + Glycerophosphoglycerol + proton  (cytosol)
   Genes: ERR2230059.contigs.RAST.CDS.711

150. Lysophospholipase L2 (2-acylglycerophosphoglycerol, n-C14:0), EC 3.1.1.5
   2-Acyl-sn-glycero-3-phosphoglycerol (n-C14:0) + Water => Glycerophosphoglycerol + proton + tetradecanoate (n-C14:0)  (cytosol)
   Genes: ERR2230059.contigs.RAST.CDS.711

151. Lysophospholipase L2 (2-acylglycerophosphoglycerol, n-C14:1), EC 3.1.1.5
   2-Acyl-sn-glycero-3-phosphoglycerol (n-C14:1) + Water => Glycerophosphoglycerol + proton + tetradecenoate (n-C14:1)  (cytosol)
   Genes: ERR2230059.contigs.RAST.CDS.711

152. Lysophospholipase L2 (2-acylglycerophosphoglycerol, n-C16:0), EC 3.1.1.5
   2-Acyl-sn-glycero-3-phosphoglycerol (n-C16:0) + Water => Glycerophosphoglycerol + proton + Hexadecanoate (n-C16:0)  (cytosol)
   Genes: ERR2230059.contigs.RAST.CDS.711

153. Lysophospholipase L2 (2-acylglycerophosphoglycerol, n-C16:1), EC 3.1.1.5
   2-Acyl-sn-glycero-3-phosphoglycerol (n-C16:1) + Water => Glycerophosphoglycerol + proton + Hexadecenoate (n-C16:1)  (cytosol)
   Genes: ERR2230059.contigs.RAST.CDS.711

154. Lysophospholipase L2 (2-acylglycerophosphoglycerol, n-C18:0), EC 3.1.1.5
   2-Acyl-sn-glycero-3-phosphoglycerol (n-C18:0) + Water => Glycerophosphoglycerol + proton + octadecanoate (n-C18:0)  (cytosol)
   Genes: ERR2230059.contigs.RAST.CDS.711

155. Lysophospholipase L2 (2-acylglycerophosphoglycerol, n-C18:1), EC 3.1.1.5
   2-Acyl-sn-glycero-3-phosphoglycerol (n-C18:1) + Water => Glycerophosphoglycerol + proton + octadecenoate (n-C18:1)  (cytosol)
   Genes: ERR2230059.contigs.RAST.CDS.711

Subsystem: Glycerophospholipid metabolism